One subsystem of Model Exported from COBRA Toolbox (emilpaulitz/PCM), a genome-scale metabolic model of an organism or community that the file does not name: 13 reactions and 6 genes.

1. 1-(5-phospho-D-ribosyl)-ATP:diphosphate phospho-alpha-D-ribosyl-transferase, EC 2.4.2.17
   Diphosphate, Pyrophosphate + 1-(5-Phospho-D-ribosyl)-ATP + 3.83107 prot_G00295 → Adenosine 5-triphosphate + 6 H+, proton + 5-Phosphoribosyl 1-pyrophosphate  (chloroplast)
   Genes: ATYo_0_1G18770

2. 1-(5-phospho-D-ribosyl)-ATP:diphosphate phospho-alpha-D-ribosyl-transferase (reversible), EC 2.4.2.17
   Adenosine 5-triphosphate + 6 H+, proton + 5-Phosphoribosyl 1-pyrophosphate + 3.83107 prot_G00295 → Diphosphate, Pyrophosphate + 1-(5-Phospho-D-ribosyl)-ATP  (chloroplast)
   Genes: ATYo_0_1G18770

3. 1-(5-phospho-D-ribosyl)-ATP:diphosphate phospho-alpha-D-ribosyl-transferase, EC 2.4.2.17
   Diphosphate, Pyrophosphate + 1-(5-Phospho-D-ribosyl)-ATP + 3.81934 prot_G00017 → Adenosine 5-triphosphate + 6 H+, proton + 5-Phosphoribosyl 1-pyrophosphate  (chloroplast)
   Genes: ATYo_0_1G52560

4. 1-(5-phospho-D-ribosyl)-ATP:diphosphate phospho-alpha-D-ribosyl-transferase (reversible), EC 2.4.2.17
   Adenosine 5-triphosphate + 6 H+, proton + 5-Phosphoribosyl 1-pyrophosphate + 3.81934 prot_G00017 → Diphosphate, Pyrophosphate + 1-(5-Phospho-D-ribosyl)-ATP  (chloroplast)
   Genes: ATYo_0_1G52560

5. Phosphoribosyl-ATP pyrophosphohydrolase, EC 3.6.1.31
   H2O, water + 1-(5-Phospho-D-ribosyl)-ATP + 0.447846 prot_standard → Diphosphate, Pyrophosphate + 3 H+, proton + Phosphoribosyl-AMP  (chloroplast)

6. 5-Amino-2-oxopentanoate:2-oxoglutarate aminotransferase, EC 2.6.1.9
   alpha-Ketoglutarate, 2-Oxoglutarate + H+, proton + L-Histidinol phosphate + 0.0235844 prot_G00110 → Glutamate + 3-(Imidazol-4-yl)-2-oxopropyl phosphate  (chloroplast)
   Genes: ATYo_0_1G64420

7. 5-Amino-2-oxopentanoate:2-oxoglutarate aminotransferase (reversible), EC 2.6.1.9
   Glutamate + 3-(Imidazol-4-yl)-2-oxopropyl phosphate + 0.00324095 prot_G00110 → alpha-Ketoglutarate, 2-Oxoglutarate + H+, proton + L-Histidinol phosphate  (chloroplast)
   Genes: ATYo_0_1G64420

8. L-histidinol-phosphate phosphohydrolase, EC 3.1.3.15
   H2O, water + L-Histidinol phosphate + 0.447846 prot_standard → Orthophosphate + 2 H+, proton + L-histidinol  (chloroplast)

9. 1-(5-phospho-D-ribosyl)-AMP 1,6-hydrolase, EC 3.5.4.19
   H2O, water + Phosphoribosyl-AMP + 0.447846 prot_standard → 5-(5-Phospho-D-ribosylaminoformimino)-1-(5-phosphoribosyl)-imidazole-4-carboxamide  (chloroplast)

10. N-(5'-phospho-D-ribosylformimino)-5-amino-1- (5''-phospho-D-ribosyl)-4-imidazolecarboxamide ketol-isomerase;, EC 5.3.1.16
   5-(5-Phospho-D-ribosylaminoformimino)-1-(5-phosphoribosyl)-imidazole-4-carboxamide + 0.447846 prot_standard → N-(5'-Phospho-D-1'-ribulosylformimino)-5-amino-1-(5''-phospho-D-ribosyl)-4-imidazolecarboxamide  (chloroplast)

11. 5-[(5-phospho-1-deoxy-D-ribulos-1-ylamino)methylideneamino]-1-(5-phospho-beta-D-ribosyl)imidazole-4-carboxamide D-erythro-1-(imidazol-4-yl)glycerol 3-phosphate-lyase (L-glutamine-hydrolysing; 5-amino-1-(5-phospho-beta-D-ribosyl)imidazole-4-carboxamide-forming), EC 4.3.2.10
   Glutamine + N-(5'-Phospho-D-1'-ribulosylformimino)-5-amino-1-(5''-phospho-D-ribosyl)-4-imidazolecarboxamide + 1.81741 prot_G01138 → Glutamate + 3 H+, proton + D-erythro-1-(Imidazol-4-yl)glycerol 3-phosphate + 5-amino-1-(5-phospho-D-ribosyl)imidazole-4-carboxamide  (chloroplast)
   Genes: ATYo_0_4G34250

12. D-erythro-1-(Imidazol-4-yl)glycerol 3-phosphate hydro-lyase, EC 4.2.1.19
   D-erythro-1-(Imidazol-4-yl)glycerol 3-phosphate + 0.00811194 prot_G00768 → H2O, water + 3-(Imidazol-4-yl)-2-oxopropyl phosphate  (chloroplast)
   Genes: ATYo_0_3G31600

13. D-erythro-1-(Imidazol-4-yl)glycerol 3-phosphate hydro-lyase, EC 4.2.1.19
   D-erythro-1-(Imidazol-4-yl)glycerol 3-phosphate + 0.00680722 prot_G00974 → H2O, water + 3-(Imidazol-4-yl)-2-oxopropyl phosphate  (chloroplast)
   Genes: ATYo_0_4G22190

Genes: ATYo_0_1G18770, ATYo_0_1G52560, ATYo_0_1G64420, ATYo_0_3G31600, ATYo_0_4G22190, ATYo_0_4G34250

Subsystem: MetaCyc:L-histidine biosynthesis